PWY-8184 in an organism or community that the file does not name
Subsystem of output (mishakula-group/BioEMMA_article), a genome-scale metabolic model of an organism or community that the file does not name. It holds 3 reactions and 3 genes.

1. L-Leucine:2-oxoglutarate aminotransferase, EC 2.6.1.6, 2.6.1.42
   2-Oxoglutarate + L-Leucine ⇌ L-Glutamate + 4MOP  (cytosol)
   Genes: BJKHBEAE_00475 or BJKHBEAE_01739 or BJKHBEAE_03046

2. L-Valine:2-oxoglutarate aminotransferase, EC 2.6.1.6, 2.6.1.42
   2-Oxoglutarate + L-Valine ⇌ L-Glutamate + 3-Methyl-2-oxobutanoate  (cytosol)
   Genes: BJKHBEAE_00475 or BJKHBEAE_01739 or BJKHBEAE_03046

3. L-Isoleucine:2-oxoglutarate aminotransferase, EC 2.6.1.6, 2.6.1.42
   2-Oxoglutarate + L-Isoleucine ⇌ L-Glutamate + 3MOP  (cytosol)
   Genes: BJKHBEAE_00475 or BJKHBEAE_01739 or BJKHBEAE_03046

Genes: BJKHBEAE_00475, BJKHBEAE_01739, BJKHBEAE_03046